A KEGG organism pathway
Organism: Nocardiopsis changdeensis (Prokaryotes > Bacteria > Actinomycetota > Nocardiopsis)
Genes are placed on KEGG's reference pathway by orthology. The organism may not use every step.
Only part of this genome's gene assignments is listed here.

Reaction sequence 1:
Step 1: Pyruvate => (S)-2-Acetolactate. (S)-2-Acetolactate + CO2 <=> 2 Pyruvate (R00226, EC 2.2.1.6). Catalysed by acetolactate synthase I/II/III large subunit: KGD84_22905, KGD84_26725; acetolactate synthase I/III small subunit: ilvN (KGD84_26720).
Step 2: (S)-2-Acetolactate <=> 3-Hydroxy-3-methyl-2-oxobutanoic acid (R05071, EC 1.1.1.86). Catalysed by ketol-acid reductoisomerase: ilvC (KGD84_26715).
Step 3: 3-Hydroxy-3-methyl-2-oxobutanoic acid => (R)-2,3-Dihydroxy-3-methylbutanoate. (R)-2,3-Dihydroxy-3-methylbutanoate + NADP+ <=> 3-Hydroxy-3-methyl-2-oxobutanoic acid + NADPH + H+ (R04440, EC 1.1.1.86). Catalysed by ketol-acid reductoisomerase: ilvC.
* Alternative to steps 2-3: (S)-2-Acetolactate => (R)-2,3-Dihydroxy-3-methylbutanoate. (R)-2,3-Dihydroxy-3-methylbutanoate + NADP+ <=> (S)-2-Acetolactate + NADPH + H+ (R04439, EC 1.1.1.86). Catalysed by ketol-acid reductoisomerase: ilvC.
Step 4: (R)-2,3-Dihydroxy-3-methylbutanoate => 3-Methyl-2-oxobutanoic acid. (R)-2,3-Dihydroxy-3-methylbutanoate <=> 3-Methyl-2-oxobutanoic acid + H2O (R04441, EC 4.2.1.9). Catalysed by dihydroxy-acid dehydratase: ilvD (KGD84_07825).
Step 5: 3-Methyl-2-oxobutanoic acid <=> L-Valine. L-Valine + 2-Oxoglutarate <=> 3-Methyl-2-oxobutanoic acid + L-Glutamate (R01214, EC 2.6.1.42). Catalysed by branched-chain amino acid aminotransferase: KGD84_08835, KGD84_26670.
Step 6: New starting compound: 2-Oxobutanoate => (S)-2-Aceto-2-hydroxybutanoate. Pyruvate + 2-Oxobutanoate <=> (S)-2-Aceto-2-hydroxybutanoate + CO2 (R08648, EC 2.2.1.6). Catalysed by acetolactate synthase I/II/III large subunit: KGD84_22905, KGD84_26725; acetolactate synthase I/III small subunit: ilvN.
Step 7: (S)-2-Aceto-2-hydroxybutanoate <=> (R)-3-Hydroxy-3-methyl-2-oxopentanoate (R05069, EC 1.1.1.86). Catalysed by ketol-acid reductoisomerase: ilvC.
Step 8: (R)-3-Hydroxy-3-methyl-2-oxopentanoate => (R)-2,3-Dihydroxy-3-methylpentanoate. (R)-2,3-Dihydroxy-3-methylpentanoate + NADP+ <=> (R)-3-Hydroxy-3-methyl-2-oxopentanoate + NADPH + H+ (R05068, EC 1.1.1.86). Catalysed by ketol-acid reductoisomerase: ilvC.
Step 9: (R)-2,3-Dihydroxy-3-methylpentanoate => (S)-3-Methyl-2-oxopentanoic acid. (R)-2,3-Dihydroxy-3-methylpentanoate <=> (S)-3-Methyl-2-oxopentanoic acid + H2O (R05070, EC 4.2.1.9). Catalysed by dihydroxy-acid dehydratase: ilvD.
Step 10: (S)-3-Methyl-2-oxopentanoic acid <=> L-Isoleucine. L-Isoleucine + 2-Oxoglutarate <=> (S)-3-Methyl-2-oxopentanoic acid + L-Glutamate (R02199, EC 2.6.1.42). Catalysed by branched-chain amino acid aminotransferase: KGD84_08835, KGD84_26670.

Reaction sequence 2:
Step 1: L-Aspartate => 4-Phospho-L-aspartate. ATP + L-Aspartate <=> ADP + 4-Phospho-L-aspartate (R00480, EC 2.7.2.4). Catalysed by aspartate kinase: KGD84_31380.
Step 2: 4-Phospho-L-aspartate => L-Aspartate 4-semialdehyde. L-Aspartate 4-semialdehyde + Orthophosphate + NADP+ <=> 4-Phospho-L-aspartate + NADPH + H+ (R02291, EC 1.2.1.11). Catalysed by aspartate-semialdehyde dehydrogenase: KGD84_31375.
Step 3: L-Aspartate 4-semialdehyde => (2S,4S)-4-Hydroxy-2,3,4,5-tetrahydrodipicolinate. L-Aspartate 4-semialdehyde + Pyruvate <=> (2S,4S)-4-Hydroxy-2,3,4,5-tetrahydrodipicolinate + H2O (R10147, EC 4.3.3.7). Catalysed by 4-hydroxy-tetrahydrodipicolinate synthase: KGD84_19725, KGD84_20020, dapA (KGD84_24120).
Step 4: (2S,4S)-4-Hydroxy-2,3,4,5-tetrahydrodipicolinate => 2,3,4,5-Tetrahydrodipicolinate. 2,3,4,5-Tetrahydrodipicolinate + NAD+ + H2O <=> (2S,4S)-4-Hydroxy-2,3,4,5-tetrahydrodipicolinate + NADH + H+ (R04198, EC 1.17.1.8). Catalysed by 4-hydroxy-tetrahydrodipicolinate reductase: KGD84_24150. Alternatively: 2,3,4,5-Tetrahydrodipicolinate + NADP+ + H2O <=> (2S,4S)-4-Hydroxy-2,3,4,5-tetrahydrodipicolinate + NADPH + H+ (R04199, EC 1.17.1.8). Catalysed by 4-hydroxy-tetrahydrodipicolinate reductase: KGD84_24150.
Step 5: 2,3,4,5-Tetrahydrodipicolinate => N-Succinyl-2-L-amino-6-oxoheptanedioate. Succinyl-CoA + 2,3,4,5-Tetrahydrodipicolinate + H2O <=> CoA + N-Succinyl-2-L-amino-6-oxoheptanedioate (R04365, EC 2.3.1.117). Catalysed by 2,3,4,5-tetrahydropyridine-2,6-dicarboxylate N-succinyltransferase: KGD84_05005.
Step 6: N-Succinyl-2-L-amino-6-oxoheptanedioate => N-Succinyl-LL-2,6-diaminoheptanedioate. N-Succinyl-LL-2,6-diaminoheptanedioate + 2-Oxoglutarate <=> N-Succinyl-2-L-amino-6-oxoheptanedioate + L-Glutamate (R04475, EC 2.6.1.17). Catalysed by acetylornithine/N-succinyldiaminopimelate aminotransferase: KGD84_09865; N-succinyldiaminopimelate aminotransferase: KGD84_26310.
Step 7: N-Succinyl-LL-2,6-diaminoheptanedioate => LL-2,6-Diaminoheptanedioate. N-Succinyl-LL-2,6-diaminoheptanedioate + H2O <=> Succinate + LL-2,6-Diaminoheptanedioate (R02734, EC 3.5.1.18). Catalysed by succinyl-diaminopimelate desuccinylase: KGD84_05010.
Step 8: LL-2,6-Diaminoheptanedioate <=> meso-2,6-Diaminoheptanedioate (R02735, EC 5.1.1.7). Catalysed by diaminopimelate epimerase: KGD84_23970.
Step 9: meso-2,6-Diaminoheptanedioate => L-Lysine. meso-2,6-Diaminoheptanedioate <=> L-Lysine + CO2 (R00451, EC 4.1.1.20). Catalysed by diaminopimelate decarboxylase: lysA (KGD84_25885).

Reaction sequence 3 (genes listed for only part of it):
Step 1: L-Aspartate => 4-Phospho-L-aspartate. Reaction R00480 (KGD84_31380), as in step 1 of reaction sequence 2.
Step 2: 4-Phospho-L-aspartate => L-Aspartate 4-semialdehyde. Reaction R02291 (KGD84_31375), as in step 2 of reaction sequence 2.
Step 3: L-Aspartate 4-semialdehyde => L-Homoserine. L-Homoserine + NAD+ <=> L-Aspartate 4-semialdehyde + NADH + H+ (R01773, EC 1.1.1.3). Catalysed by homoserine dehydrogenase: KGD84_25880. Alternatively: L-Homoserine + NADP+ <=> L-Aspartate 4-semialdehyde + NADPH + H+ (R01775, EC 1.1.1.3). Catalysed by homoserine dehydrogenase: KGD84_25880.
Step 4: L-Homoserine => O-Succinyl-L-homoserine. Succinyl-CoA + L-Homoserine <=> CoA + O-Succinyl-L-homoserine (R01777, EC 2.3.1.46). Catalysed by homoserine O-acetyltransferase/O-succinyltransferase: KGD84_21810.
Step 5: O-Succinyl-L-homoserine => L-Cystathionine. O-Succinyl-L-homoserine + L-Cysteine <=> L-Cystathionine + Succinate (R03260, EC 2.5.1.48). Catalysed by cystathionine gamma-synthase: KGD84_27325.
Step 6: From the product of step 3: L-Homoserine => O-Phospho-L-homoserine. ATP + L-Homoserine <=> ADP + O-Phospho-L-homoserine (R01771, EC 2.7.1.39). Catalysed by homoserine kinase: KGD84_25870.
Step 7: O-Phospho-L-homoserine => L-Cystathionine. Reaction R13363.
Step 8: L-Cystathionine => L-Homocysteine. L-Cystathionine + H2O <=> L-Homocysteine + Ammonia + Pyruvate (R01286, EC 4.4.1.13). Catalysed by cysteine-S-conjugate beta-lyase: KGD84_18305.
Step 9: L-Homocysteine => L-Methionine. 5-Methyltetrahydrofolate + L-Homocysteine <=> Tetrahydrofolate + L-Methionine (R00946, EC 2.1.1.13). Catalysed by 5-methyltetrahydrofolate--homocysteine methyltransferase: metH (KGD84_20425). Alternatively: 5-Methyltetrahydropteroyltri-L-glutamate + L-Homocysteine <=> Tetrahydropteroyltri-L-glutamate + L-Methionine (R04405, EC 2.1.1.14). Catalysed by 5-methyltetrahydropteroyltriglutamate--homocysteine methyltransferase: metE (KGD84_23415).

Reaction sequence 4:
Step 1: 5-Phospho-alpha-D-ribose 1-diphosphate => 1-(5-Phospho-D-ribosyl)-ATP. 1-(5-Phospho-D-ribosyl)-ATP + Diphosphate <=> ATP + 5-Phospho-alpha-D-ribose 1-diphosphate (R01071, EC 2.4.2.17). Catalysed by ATP phosphoribosyltransferase: KGD84_01180.
Step 2: 1-(5-Phospho-D-ribosyl)-ATP => Phosphoribosyl-AMP. 1-(5-Phospho-D-ribosyl)-ATP + H2O <=> Phosphoribosyl-AMP + Diphosphate (R04035, EC 3.6.1.31). Catalysed by phosphoribosyl-ATP pyrophosphohydrolase: KGD84_01175.
Step 3: Phosphoribosyl-AMP => 5-(5-Phospho-D-ribosylaminoformimino)-1-(5-phosphoribosyl)-imidazole-4-carboxamide. Phosphoribosyl-AMP + H2O <=> 5-(5-Phospho-D-ribosylaminoformimino)-1-(5-phosphoribosyl)-imidazole-4-carboxamide (R04037, EC 3.5.4.19). Catalysed by phosphoribosyl-AMP cyclohydrolase: hisI (KGD84_22755).
Step 4: 5-(5-Phospho-D-ribosylaminoformimino)-1-(5-phosphoribosyl)-imidazole-4-carboxamide <=> N-(5'-Phospho-D-1'-ribulosylformimino)-5-amino-1-(5''-phospho-D-ribosyl)-4-imidazolecarboxamide (R04640, EC 5.3.1.16). Catalysed by phosphoribosyl isomerase A: priA (KGD84_22785).
Step 5: N-(5'-Phospho-D-1'-ribulosylformimino)-5-amino-1-(5''-phospho-D-ribosyl)-4-imidazolecarboxamide => D-erythro-1-(Imidazol-4-yl)glycerol 3-phosphate. N-(5'-Phospho-D-1'-ribulosylformimino)-5-amino-1-(5''-phospho-D-ribosyl)-4-imidazolecarboxamide + L-Glutamine <=> D-erythro-1-(Imidazol-4-yl)glycerol 3-phosphate + 1-(5'-Phosphoribosyl)-5-amino-4-imidazolecarboxamide + L-Glutamate (R04558, EC 4.3.2.10). Catalysed by imidazole glycerol-phosphate synthase subunit HisF: hisF (KGD84_22780); imidazole glycerol-phosphate synthase subunit HisH: hisH (KGD84_22790).
Step 6: D-erythro-1-(Imidazol-4-yl)glycerol 3-phosphate => 3-(Imidazol-4-yl)-2-oxopropyl phosphate. D-erythro-1-(Imidazol-4-yl)glycerol 3-phosphate <=> 3-(Imidazol-4-yl)-2-oxopropyl phosphate + H2O (R03457, EC 4.2.1.19). Catalysed by imidazoleglycerol-phosphate dehydratase: hisB (KGD84_22800).
Step 7: 3-(Imidazol-4-yl)-2-oxopropyl phosphate => L-Histidinol phosphate. L-Histidinol phosphate + 2-Oxoglutarate <=> 3-(Imidazol-4-yl)-2-oxopropyl phosphate + L-Glutamate (R03243, EC 2.6.1.9). Catalysed by histidinol-phosphate aminotransferase: KGD84_13875, KGD84_22805, hisC (KGD84_30860).
Step 8: L-Histidinol phosphate => L-Histidinol. L-Histidinol phosphate + H2O <=> L-Histidinol + Orthophosphate (R03013, EC 3.1.3.15). Catalysed by histidinol-phosphatase: hisN (KGD84_05520).
Step 9: L-Histidinol => L-Histidinal. L-Histidinol + NAD+ <=> L-Histidinal + NADH + H+ (R03012, EC 1.1.1.23). Catalysed by histidinol dehydrogenase: hisD (KGD84_22810).
Step 10: L-Histidinal => L-Histidine. L-Histidinal + H2O + NAD+ <=> L-Histidine + NADH + H+ (R01163, EC 1.1.1.23). Catalysed by histidinol dehydrogenase: hisD.

Reaction sequence 5:
Step 1: Chorismate => Anthranilate. Chorismate + Ammonia <=> Anthranilate + Pyruvate + H2O (R00985, EC 4.1.3.27). Catalysed by anthranilate synthase: KGD84_21180. Alternatively: Chorismate + L-Glutamine <=> Anthranilate + Pyruvate + L-Glutamate (R00986, EC 4.1.3.27). Catalysed by anthranilate synthase: KGD84_21180.
Step 2: Anthranilate => N-(5-Phospho-D-ribosyl)anthranilate. N-(5-Phospho-D-ribosyl)anthranilate + Diphosphate <=> Anthranilate + 5-Phospho-alpha-D-ribose 1-diphosphate (R01073, EC 2.4.2.18). Catalysed by anthranilate phosphoribosyltransferase: trpD (KGD84_09485).
Step 3: N-(5-Phospho-D-ribosyl)anthranilate <=> 1-(2-Carboxyphenylamino)-1-deoxy-D-ribulose 5-phosphate (R03509, EC 5.3.1.24). Catalysed by phosphoribosyl isomerase A: priA.
Step 4: 1-(2-Carboxyphenylamino)-1-deoxy-D-ribulose 5-phosphate => Indoleglycerol phosphate. 1-(2-Carboxyphenylamino)-1-deoxy-D-ribulose 5-phosphate <=> Indoleglycerol phosphate + CO2 + H2O (R03508, EC 4.1.1.48). Catalysed by indole-3-glycerol phosphate synthase: trpC (KGD84_22725).
Step 5: Indoleglycerol phosphate => L-Tryptophan. L-Serine + Indoleglycerol phosphate <=> L-Tryptophan + D-Glyceraldehyde 3-phosphate + H2O (R02722, EC 4.2.1.20). Catalysed by tryptophan synthase alpha chain: KGD84_22715; tryptophan synthase beta chain: trpB (KGD84_22720).

Reaction sequence 6:
Step 1: L-Glutamate => N-Acetyl-L-glutamate. Acetyl-CoA + L-Glutamate <=> CoA + N-Acetyl-L-glutamate (R00259, EC 2.3.1.1). Catalysed by amino-acid N-acetyltransferase: KGD84_28690; glutamate N-acetyltransferase / amino-acid N-acetyltransferase: argJ (KGD84_03465), KGD84_09855; N-acetylglutamate synthase: KGD84_08465.
Step 2: N-Acetyl-L-glutamate => N-Acetyl-L-glutamate 5-phosphate. ATP + N-Acetyl-L-glutamate <=> ADP + N-Acetyl-L-glutamate 5-phosphate (R02649, EC 2.7.2.8). Catalysed by acetylglutamate kinase: argB (KGD84_09860).
Step 3: N-Acetyl-L-glutamate 5-phosphate => N-Acetyl-L-glutamate 5-semialdehyde. N-Acetyl-L-glutamate 5-semialdehyde + Orthophosphate + NADP+ <=> N-Acetyl-L-glutamate 5-phosphate + NADPH + H+ (R03443, EC 1.2.1.38). Catalysed by N-acetyl-gamma-glutamyl-phosphate reductase: KGD84_09850.
Step 4: N-Acetyl-L-glutamate 5-semialdehyde => N-Acetylornithine. N-Acetylornithine + 2-Oxoglutarate <=> N-Acetyl-L-glutamate 5-semialdehyde + L-Glutamate (R02283, EC 2.6.1.11). Catalysed by acetylornithine/N-succinyldiaminopimelate aminotransferase: KGD84_09865.
Step 5: N-Acetylornithine => L-Ornithine. N-Acetylornithine + H2O <=> Acetate + L-Ornithine (R00669, EC 3.5.1.16). Catalysed by acetylornithine deacetylase: KGD84_12780. Alternatively: N-Acetylornithine + L-Glutamate <=> L-Ornithine + N-Acetyl-L-glutamate (R02282, EC 2.3.1.35). Catalysed by glutamate N-acetyltransferase / amino-acid N-acetyltransferase: argJ, KGD84_09855.

Reaction sequence 7:
Step 1: Glycerone phosphate <=> D-Glyceraldehyde 3-phosphate. D-Glyceraldehyde 3-phosphate <=> Glycerone phosphate (R01015, EC 5.3.1.1). Catalysed by triosephosphate isomerase (TIM): tpiA (KGD84_10155).
Step 2: D-Glyceraldehyde 3-phosphate <=> 3-Phospho-D-glyceroyl phosphate. D-Glyceraldehyde 3-phosphate + Orthophosphate + NAD+ <=> 3-Phospho-D-glyceroyl phosphate + NADH + H+ (R01061, EC 1.2.1.12). Catalysed by glyceraldehyde 3-phosphate dehydrogenase (phosphorylating): gap (KGD84_10145).
Step 3: 3-Phospho-D-glyceroyl phosphate <=> 3-Phospho-D-glycerate. ATP + 3-Phospho-D-glycerate <=> ADP + 3-Phospho-D-glyceroyl phosphate (R01512, EC 2.7.2.3). Catalysed by phosphoglycerate kinase: KGD84_10150.
Step 4: 3-Phospho-D-glycerate <=> 2-Phospho-D-glycerate. 2-Phospho-D-glycerate <=> 3-Phospho-D-glycerate (R01518, EC 5.4.2.11). Catalysed by 2,3-bisphosphoglycerate-dependent phosphoglycerate mutase: KGD84_02970.
Step 5: 2-Phospho-D-glycerate <=> Phosphoenolpyruvate. 2-Phospho-D-glycerate <=> Phosphoenolpyruvate + H2O (R00658, EC 4.2.1.11). Catalysed by enolase 1/2/3: eno (KGD84_27400).
Step 6: Phosphoenolpyruvate => Pyruvate. ATP + Pyruvate <=> ADP + Phosphoenolpyruvate (R00200, EC 2.7.1.40). Catalysed by pyruvate kinase: pyk (KGD84_22655).

Reaction sequence 8:
Step 1: D-Fructose 6-phosphate + D-Glyceraldehyde 3-phosphate <=> D-Erythrose 4-phosphate + D-Xylulose 5-phosphate (R01067, EC 2.2.1.1). Catalysed by transketolase: KGD84_04540, KGD84_10360.
Step 2: D-Erythrose 4-phosphate + D-Fructose 6-phosphate <=> Sedoheptulose 7-phosphate + D-Glyceraldehyde 3-phosphate. Sedoheptulose 7-phosphate + D-Glyceraldehyde 3-phosphate <=> D-Erythrose 4-phosphate + D-Fructose 6-phosphate (R08575, EC 2.2.1.2). Catalysed by transaldolase: tal (KGD84_10355).
Step 3: Sedoheptulose 7-phosphate + D-Glyceraldehyde 3-phosphate <=> D-Ribose 5-phosphate + D-Xylulose 5-phosphate (R01641, EC 2.2.1.1). Catalysed by transketolase: KGD84_04540, KGD84_10360.
Step 4: D-Xylulose 5-phosphate <=> D-Ribulose 5-phosphate. D-Ribulose 5-phosphate <=> D-Xylulose 5-phosphate (R01529, EC 5.1.3.1). Catalysed by ribulose-phosphate 3-epimerase: rpe (KGD84_23170).
Step 5: D-Ribulose 5-phosphate <=> D-Ribose 5-phosphate. D-Ribose 5-phosphate <=> D-Ribulose 5-phosphate (R01056, EC 5.3.1.6). Catalysed by ribose 5-phosphate isomerase B: KGD84_07875.

Reaction sequence 9:
Step 1: 3-Phospho-D-glycerate <=> 3-Phosphonooxypyruvate. 3-Phospho-D-glycerate + NAD+ <=> 3-Phosphonooxypyruvate + NADH + H+ (R01513, EC 1.1.1.95). Catalysed by D-3-phosphoglycerate dehydrogenase / 2-oxoglutarate reductase: serA (KGD84_26710).
Step 2: 3-Phosphonooxypyruvate <=> O-Phospho-L-serine. O-Phospho-L-serine + 2-Oxoglutarate <=> 3-Phosphonooxypyruvate + L-Glutamate (R04173, EC 2.6.1.52). Catalysed by phosphoserine aminotransferase: KGD84_03800.
Step 3: O-Phospho-L-serine => L-Serine. O-Phospho-L-serine + H2O <=> L-Serine + Orthophosphate (R00582, EC 3.1.3.3). Catalysed by phosphoserine phosphatase: serB (KGD84_00535).

Reaction sequence 10:
Step 1: Oxaloacetate + Acetyl-CoA => Citrate. Citrate + CoA <=> Acetyl-CoA + H2O + Oxaloacetate (R00351, EC 2.3.3.1). Catalysed by citrate synthase: KGD84_29245.
Step 2: Citrate => Isocitrate. Citrate <=> cis-Aconitate + H2O (R01325, EC 4.2.1.3). Catalysed by aconitate hydratase: acnA (KGD84_11060), acnA (KGD84_18700). Then: Isocitrate <=> cis-Aconitate + H2O (R01900, EC 4.2.1.3). Catalysed by aconitate hydratase: acnA. Alternatively: Citrate <=> Isocitrate (R01324, EC 4.2.1.3). Catalysed by aconitate hydratase: acnA.
Step 3: Isocitrate => 2-Oxoglutarate. Isocitrate + NADP+ <=> Oxalosuccinate + NADPH + H+ (R01899, EC 1.1.1.42). Catalysed by isocitrate dehydrogenase: KGD84_04750. Then: Oxalosuccinate <=> 2-Oxoglutarate + CO2 (R00268, EC 1.1.1.42). Catalysed by isocitrate dehydrogenase: KGD84_04750. Alternatively: Isocitrate + NADP+ <=> 2-Oxoglutarate + CO2 + NADPH + H+ (R00267, EC 1.1.1.42). Catalysed by isocitrate dehydrogenase: KGD84_04750.

Reaction sequence 11:
Step 1: L-Glutamate => L-Glutamyl 5-phosphate. ATP + L-Glutamate <=> ADP + L-Glutamyl 5-phosphate (R00239, EC 2.7.2.11). Catalysed by glutamate 5-kinase: KGD84_08040.
Step 2: L-Glutamyl 5-phosphate => L-Glutamate 5-semialdehyde. L-Glutamate 5-semialdehyde + Orthophosphate + NADP+ <=> L-Glutamyl 5-phosphate + NADPH + H+ (R03313, EC 1.2.1.41). Catalysed by glutamate-5-semialdehyde dehydrogenase: KGD84_08070.
Step 3: L-Glutamate 5-semialdehyde => (S)-1-Pyrroline-5-carboxylate. L-Glutamate 5-semialdehyde <=> (S)-1-Pyrroline-5-carboxylate + H2O (R03314). Non-enzymatic.
Step 4: (S)-1-Pyrroline-5-carboxylate => L-Proline. L-Proline + NADP+ <=> (S)-1-Pyrroline-5-carboxylate + NADPH + H+ (R01251, EC 1.5.1.2). Catalysed by pyrroline-5-carboxylate reductase: KGD84_28625.

Reaction sequence 12:
Step 1: Carbamoyl phosphate + L-Ornithine => L-Citrulline. Carbamoyl phosphate + L-Ornithine <=> Orthophosphate + L-Citrulline (R01398, EC 2.1.3.3). Catalysed by ornithine carbamoyltransferase: argF (KGD84_09870).
Step 2: L-Citrulline + L-Aspartate => N-(L-Arginino)succinate. ATP + L-Citrulline + L-Aspartate <=> AMP + Diphosphate + N-(L-Arginino)succinate (R01954, EC 6.3.4.5). Catalysed by argininosuccinate synthase: argG (KGD84_07155).
Step 3: N-(L-Arginino)succinate => L-Arginine + Fumarate. N-(L-Arginino)succinate <=> Fumarate + L-Arginine (R01086, EC 4.3.2.1). Catalysed by argininosuccinate lyase: argH (KGD84_09880).

Reaction sequence 13 (genes listed for only part of it):
Step 1: Phosphoenolpyruvate + D-Erythrose 4-phosphate => 2-Dehydro-3-deoxy-D-arabino-heptonate 7-phosphate. Phosphoenolpyruvate + D-Erythrose 4-phosphate + H2O <=> 2-Dehydro-3-deoxy-D-arabino-heptonate 7-phosphate + Orthophosphate (R01826, EC 2.5.1.54). Catalysed by 3-deoxy-7-phosphoheptulonate synthase: KGD84_13395, KGD84_25300; 3-deoxy-7-phosphoheptulonate synthase: aroF (KGD84_09555).
Step 2: 2-Dehydro-3-deoxy-D-arabino-heptonate 7-phosphate => 3-Dehydroquinate. 2-Dehydro-3-deoxy-D-arabino-heptonate 7-phosphate <=> 3-Dehydroquinate + Orthophosphate (R03083, EC 4.2.3.4). Catalysed by 3-dehydroquinate synthase: aroB (KGD84_23085).
Step 3: 3-Dehydroquinate => 3-Dehydroshikimate. 3-Dehydroquinate <=> 3-Dehydroshikimate + H2O (R03084, EC 4.2.1.10). Catalysed by 3-dehydroquinate dehydratase II: aroQ (KGD84_19970).
Step 4: 3-Dehydroshikimate => Shikimate. Reaction R02413.
Step 5: Shikimate => Shikimate 3-phosphate. ATP + Shikimate <=> ADP + Shikimate 3-phosphate (R02412, EC 2.7.1.71). Catalysed by shikimate kinase: KGD84_23090.
Step 6: Shikimate 3-phosphate => 5-O-(1-Carboxyvinyl)-3-phosphoshikimate. Phosphoenolpyruvate + Shikimate 3-phosphate <=> Orthophosphate + 5-O-(1-Carboxyvinyl)-3-phosphoshikimate (R03460, EC 2.5.1.19). Catalysed by 3-phosphoshikimate 1-carboxyvinyltransferase: aroA (KGD84_05550).
Step 7: 5-O-(1-Carboxyvinyl)-3-phosphoshikimate => Chorismate. 5-O-(1-Carboxyvinyl)-3-phosphoshikimate <=> Chorismate + Orthophosphate (R01714, EC 4.2.3.5). Catalysed by chorismate synthase: aroC (KGD84_23095).

Reaction sequence 14:
Step 1: Chorismate <=> Prephenate (R01715, EC 5.4.99.5). Catalysed by chorismate mutase: aroQ (KGD84_21150); chorismate mutase: aroH (KGD84_22500).
Step 2: Prephenate => Phenylpyruvate. Prephenate <=> Phenylpyruvate + H2O + CO2 (R01373, EC 4.2.1.51). Catalysed by prephenate dehydratase: pheA (KGD84_00165).
Step 3: Phenylpyruvate => L-Phenylalanine. L-Phenylalanine + 2-Oxoglutarate <=> Phenylpyruvate + L-Glutamate (R00694, EC 2.6.1.1, 2.6.1.9). Catalysed by aspartate aminotransferase: KGD84_24370, KGD84_28240; histidinol-phosphate aminotransferase: KGD84_13875, KGD84_22805, hisC.

Reaction sequence 15:
Step 1: Chorismate => Prephenate. Reaction R01715 (aroQ, aroH), as in step 1 of reaction sequence 14.
Step 2: Prephenate => 3-(4-Hydroxyphenyl)pyruvate. Prephenate + NAD+ <=> 3-(4-Hydroxyphenyl)pyruvate + CO2 + NADH + H+ (R01728, EC 1.3.1.12). Catalysed by prephenate dehydrogenase: KGD84_22495.
Step 3: 3-(4-Hydroxyphenyl)pyruvate => L-Tyrosine. L-Tyrosine + 2-Oxoglutarate <=> 3-(4-Hydroxyphenyl)pyruvate + L-Glutamate (R00734, EC 2.6.1.1, 2.6.1.9). Catalysed by aspartate aminotransferase: KGD84_24370, KGD84_28240; histidinol-phosphate aminotransferase: KGD84_13875, KGD84_22805, hisC.

Reaction sequence 16 (genes listed for only part of it):
Step 1: Pyruvate => (R)-2-Methylmalate. Reaction R07399.
Step 2: (R)-2-Methylmalate => 2-Methylmaleate. (R)-2-Methylmalate <=> 2-Methylmaleate + H2O (R03896, EC 4.2.1.35). Catalysed by 3-isopropylmalate/(R)-2-methylmalate dehydratase large subunit: leuC (KGD84_26600); 3-isopropylmalate/(R)-2-methylmalate dehydratase small subunit: leuD (KGD84_26595).
Step 3: 2-Methylmaleate => D-erythro-3-Methylmalate. 2-Methylmaleate + H2O <=> D-erythro-3-Methylmalate (R03898, EC 4.2.1.35). Catalysed by 3-isopropylmalate/(R)-2-methylmalate dehydratase large subunit: leuC; 3-isopropylmalate/(R)-2-methylmalate dehydratase small subunit: leuD.
Step 4: D-erythro-3-Methylmalate => 2-Oxobutanoate. 2-Oxobutanoate + CO2 + NADH + H+ <=> D-erythro-3-Methylmalate + NAD+ (R00994, EC 1.1.1.85). Catalysed by 3-isopropylmalate dehydrogenase: KGD84_26675.

Reaction sequence 17 (genes listed for only part of it):
Step 1: D-Ribulose 5-phosphate + Formaldehyde <=> D-arabino-Hex-3-ulose 6-phosphate. Reaction R05338.
Step 2: D-arabino-Hex-3-ulose 6-phosphate <=> D-Fructose 6-phosphate. Reaction R05339.
Step 3: D-Fructose 6-phosphate <=> D-Fructose 1,6-bisphosphate. ATP + D-Fructose 6-phosphate <=> ADP + D-Fructose 1,6-bisphosphate (R00756, EC 2.7.1.11). Catalysed by ATP-dependent phosphofructokinase / diphosphate-dependent phosphofructokinase: KGD84_09570.
Step 4: D-Fructose 1,6-bisphosphate <=> D-Glyceraldehyde 3-phosphate. D-Fructose 1,6-bisphosphate <=> Glycerone phosphate + D-Glyceraldehyde 3-phosphate (R01068, EC 4.1.2.13). Catalysed by fructose-bisphosphate aldolase, class II: fbaA (KGD84_30815).

Further reactions:
* N-Acetyl-L-citrulline => L-Citrulline. N-Acetyl-L-citrulline + H2O <=> Acetate + L-Citrulline (R09107, EC 3.5.1.16). Catalysed by acetylornithine deacetylase: KGD84_12780.
* L-Threonine => 2-Oxobutanoate. L-Threonine <=> 2-Oxobutanoate + Ammonia (R00996, EC 4.3.1.19). Catalysed by threonine dehydratase: ilvA (KGD84_13510), KGD84_13745, KGD84_14470.
* L-Methionine => S-Adenosyl-L-methionine. Orthophosphate + Diphosphate + S-Adenosyl-L-methionine <=> ATP + L-Methionine + H2O (R00177, EC 2.5.1.6). Catalysed by S-adenosylmethionine synthetase: metK (KGD84_09725).
* O-Phospho-L-homoserine => L-Threonine. O-Phospho-L-homoserine + H2O <=> L-Threonine + Orthophosphate (R01466, EC 4.2.3.1). Catalysed by threonine synthase: KGD84_03510, KGD84_06445, KGD84_25875.
* L-Arogenate => L-Phenylalanine. L-Arogenate <=> L-Phenylalanine + H2O + CO2 (R00691, EC 4.2.1.51). Catalysed by prephenate dehydratase: pheA.
* L-Serine + L-Homocysteine => L-Cystathionine. L-Serine + L-Homocysteine <=> L-Cystathionine + H2O (R01290, EC 4.2.1.22). Catalysed by cystathionine beta-synthase: KGD84_27335.
* D-Ribose 5-phosphate => 5-Phospho-alpha-D-ribose 1-diphosphate. ATP + D-Ribose 5-phosphate <=> AMP + 5-Phospho-alpha-D-ribose 1-diphosphate (R01049, EC 2.7.6.1). Catalysed by ribose-phosphate pyrophosphokinase: KGD84_04605, KGD84_19735.
* L-Aspartate 4-semialdehyde => L-2,4-Diaminobutanoate. L-Glutamate + L-Aspartate 4-semialdehyde <=> 2-Oxoglutarate + L-2,4-Diaminobutanoate (R06977, EC 2.6.1.76). Catalysed by diaminobutyrate-2-oxoglutarate transaminase: ectB (KGD84_27610).
* Pyruvate => Oxaloacetate. ATP + Pyruvate + HCO3- <=> ADP + Orthophosphate + Oxaloacetate (R00344, EC 6.4.1.1). Catalysed by pyruvate carboxylase: KGD84_17180.
* 3-Methyl-2-oxobutanoic acid => alpha-Isopropylmalate. alpha-Isopropylmalate + CoA <=> Acetyl-CoA + 3-Methyl-2-oxobutanoic acid + H2O (R01213, EC 2.3.3.13). Catalysed by 2-isopropylmalate synthase: leuA (KGD84_23730), cimA (KGD84_26665).
* alpha-Isopropylmalate => (2R,3S)-3-Isopropylmalate. (2R,3S)-3-Isopropylmalate <=> alpha-Isopropylmalate (R10170, EC 4.2.1.33). Catalysed by 3-isopropylmalate/(R)-2-methylmalate dehydratase large subunit: leuC; 3-isopropylmalate/(R)-2-methylmalate dehydratase small subunit: leuD.
* (2R,3S)-3-Isopropylmalate => 4-Methyl-2-oxopentanoate. (2R,3S)-3-Isopropylmalate + NAD+ <=> 4-Methyl-2-oxopentanoate + CO2 + NADH + H+ (R10052, EC 1.1.1.85). Catalysed by 3-isopropylmalate dehydrogenase: KGD84_26675.
* L-Aspartate <=> Oxaloacetate. L-Aspartate + 2-Oxoglutarate <=> Oxaloacetate + L-Glutamate (R00355, EC 2.6.1.1). Catalysed by aspartate aminotransferase: KGD84_24370, KGD84_28240.
* L-Aspartate => L-Alanine. L-Aspartate <=> L-Alanine + CO2 (R00397, EC 4.1.1.12). Catalysed by aspartate 4-decarboxylase: KGD84_08590.
* L-Aspartate => L-Asparagine. ATP + L-Aspartate + L-Glutamine + H2O <=> AMP + Diphosphate + L-Asparagine + L-Glutamate (R00578, EC 6.3.5.4). Catalysed by asparagine synthase (glutamine-hydrolysing): KGD84_02290.
* L-Glutamate => L-Glutamine. ATP + L-Glutamate + Ammonia <=> ADP + Orthophosphate + L-Glutamine (R00253, EC 6.3.1.2). Catalysed by glutamine synthetase: KGD84_09215, glnA (KGD84_09285), KGD84_12320.
* L-Glutamine => L-Glutamate. 2 L-Glutamate + NADP+ <=> L-Glutamine + 2-Oxoglutarate + NADPH + H+ (R00114, EC 1.4.1.13). Catalysed by glutamate synthase (NADPH) large chain: gltB (KGD84_22680); glutamate synthase (NADPH) small chain: KGD84_22675.
* L-Threonine <=> Glycine. L-Threonine <=> Glycine + Acetaldehyde (R00751, EC 4.1.2.48). Catalysed by threonine aldolase: KGD84_06285.
* Glycine <=> L-Serine. 5,10-Methylenetetrahydrofolate + Glycine + H2O <=> Tetrahydrofolate + L-Serine (R00945, EC 2.1.2.1). Catalysed by glycine hydroxymethyltransferase: KGD84_25320.
* L-Serine => Pyruvate. L-Serine <=> Pyruvate + Ammonia (R00220, EC 4.3.1.17, 4.3.1.19). Catalysed by L-serine dehydratase: KGD84_25325; threonine dehydratase: ilvA, KGD84_13745, KGD84_14470.
* (S)-1-Pyrroline-5-carboxylate => L-Proline. L-Proline + NAD+ <=> (S)-1-Pyrroline-5-carboxylate + NADH + H+ (R01248, EC 1.5.1.2). Catalysed by pyrroline-5-carboxylate reductase: KGD84_28625.
* L-Histidinol => L-Histidine. L-Histidinol + 2 NAD+ + H2O <=> L-Histidine + 2 NADH + 2 H+ (R01158, EC 1.1.1.23). Catalysed by histidinol dehydrogenase: hisD.
* L-Leucine <=> 4-Methyl-2-oxopentanoate. L-Leucine + 2-Oxoglutarate <=> 4-Methyl-2-oxopentanoate + L-Glutamate (R01090, EC 2.6.1.42). Catalysed by branched-chain amino acid aminotransferase: KGD84_08835, KGD84_26670.

Name of this pathway: Biosynthesis of amino acids - Nocardiopsis changdeensis
KEGG pathway ncg01230
Class: Pathway map

This map presents a modular architecture of the biosynthesis pathways of twenty amino acids, which may be viewed as consisting of the core part and its extensions. The core part is the KEGG module for conversion of three-carbon compounds from glyceraldehyde-3P to pyruvate, together with the pathways around serine and glycine. This KEGG module is the most conserved one in the KEGG MODULE database and is found in almost all the completely sequenced genomes. The extensions are the pathways containing the reaction modules RM001, RM033, RM032, and RM002 for biosynthesis of branched-chain amino acids (left) and basic amino acids (bottom), and the pathways for biosynthesis of histidine and aromatic amino acids (top right). It is interesting to note that the so-called essential amino acids that cannot be synthesized in human and other organisms generally appear in these extensions. Furthermore, the bottom extension of basic amino acids appears to be most divergent containing multiple pathways for lysine biosynthesis and multiple gene sets for arginine biosynthesis.

Modules complete in this genome:
* Valine/isoleucine biosynthesis, pyruvate => valine / 2-oxobutanoate => isoleucine (M00019)
* Serine biosynthesis, glycerate-3P => serine (M00020)
* Tryptophan biosynthesis, chorismate => tryptophan (M00023)
* Histidine biosynthesis, PRPP => histidine (M00026)
* Ornithine biosynthesis, glutamate => ornithine (M00028)
* Ectoine biosynthesis, aspartate => ectoine (M00033)
* Citrate cycle, first carbon oxidation, oxaloacetate => 2-oxoglutarate (M00010)
* Glycolysis, core module involving three-carbon compounds (M00002)
* PRPP biosynthesis, ribose-5P => PRPP (M00005)
* Pentose phosphate pathway, non-oxidative phase, fructose-6P => ribose-5P (M00007)
* Proline biosynthesis, glutamate => proline (M00015)
* Lysine biosynthesis, succinyl-DAP pathway, aspartate => lysine (M00016)
* Methionine biosynthesis, aspartate => homoserine => methionine (M00017)
* Threonine biosynthesis, aspartate => homoserine => threonine (M00018)
* Isoleucine biosynthesis, threonine => 2-oxobutanoate => isoleucine (M00570)
* Leucine biosynthesis, 2-oxoisovalerate => 2-oxoisocaproate (M00432)
* Arginine biosynthesis, ornithine => arginine (M00844)
